One carbon pool by folate in Aspergillus niger (strain CBS 513.88 / FGSC A1513)
Subsystem of Path2Models BMID000000141351, a genome-scale metabolic model of Aspergillus niger (strain CBS 513.88 / FGSC A1513). It holds 16 reactions and 11 genes.
The model assigns no subsystems; reactions are grouped by the KEGG pathway of their KEGG reaction, so a group may be only a fragment of its pathway. Arrows are two-way because the pipeline did not curate directions.

- (6R)-5,10-methylenetetrahydrofolate + dUMP ⇌ dTMP + dihydrofolate(2-) in the intracellular. 5,10-Methylenetetrahydrofolate:dUMP C-methyltransferase (EC 2.1.1.45), encoded by ANI_1_102124. KEGG R02101.
- (6R)-5,10-methylenetetrahydrofolate + H2O + glycine ⇌ L-serine + (6S)-5,6,7,8-tetrahydrofolate in the intracellular. 5,10-Methylenetetrahydrofolate:glycine hydroxymethyltransferase (EC 2.1.2.1), encoded by ANI_1_416144 or ANI_1_50044 or ANI_1_432074. KEGG R00945.
- H(+) + N(2)-formyl-N(1)-(5-phospho-D-ribosyl)glycinamide(2-) + (6S)-5,6,7,8-tetrahydrofolate ⇌ 10-formyltetrahydrofolate(2-) + N(1)-(5-phospho-D-ribosyl)glycinamide(1-) in the intracellular. 10-Formyltetrahydrofolate:5'-phosphoribosylglycinamide formyltransferase (EC 2.1.2.2), encoded by ANI_1_2354024. KEGG R04325.
- H2O + 10-formyltetrahydrofolate(2-) ⇌ H(+) + formate + (6S)-5,6,7,8-tetrahydrofolate in the intracellular. 10-Formyltetrahydrofolate amidohydrolase (EC 3.5.1.10), encoded by ANI_1_3100014. KEGG R00944.
- ATP + formate + (6S)-5,6,7,8-tetrahydrofolate ⇌ 10-formyltetrahydrofolate(2-) + ADP + phosphate in the intracellular. Formate:tetrahydrofolate ligase (ADP-forming) (EC 3.5.4.9, 6.3.4.3), encoded by ANI_1_2354024. KEGG R00943.
- 10-formyltetrahydrofolate(2-) + 5-amino-1-(5-phospho-D-ribosyl)imidazole-4-carboxamide(2-) ⇌ 5-formamido-1-(5-phospho-D-ribosyl)imidazole-4-carboxamide(2-) + (6S)-5,6,7,8-tetrahydrofolate in the intracellular. 10-Formyltetrahydrofolate:5'-phosphoribosyl-5-amino-4-imidazolecarboxamide formyltransferase (EC 2.1.2.3), encoded by ANI_1_2354024. KEGG R04560.
- NH4(+) + dihydrolipoylprotein + (6R)-5,10-methylenetetrahydrofolate ⇌ (6S)-5,6,7,8-tetrahydrofolate + S(8)-aminomethyldihydrolipoylprotein in the intracellular. S-aminomethyldihydrolipoylprotein:(6S)-tetrahydrofolate aminomethyltransferase (ammonia-forming) (EC 2.1.2.10), encoded by ANI_1_432074 or ANI_1_416144 or ANI_1_50044. KEGG R04125.
- H2O + N(1)-(5-phospho-D-ribosyl)glycinamide(1-) + (6R)-5,10-methenyltetrahydrofolate ⇌ 2 H(+) + N(2)-formyl-N(1)-(5-phospho-D-ribosyl)glycinamide(2-) + (6S)-5,6,7,8-tetrahydrofolate in the intracellular. R04326 (EC 2.1.2.2), encoded by ANI_1_2354024. KEGG R04326.
- L-methionine zwitterion + (6S)-5,6,7,8-tetrahydrofolate ⇌ homocysteine zwitterion + 5-methyltetrahydrofolate(2-) in the intracellular. 5-Methyltetrahydrofolate:L-homocysteine S-methyltransferase (EC 2.1.1.13, 2.1.1.14), encoded by ANI_1_1740134 or ANI_1_372184. KEGG R00946.
- H(+) + (6R)-5,10-methylenetetrahydrofolate + NADPH ⇌ 5-methyltetrahydrofolate(2-) + NADP(+) in the intracellular. 5-methyltetrahydrofolate:NADP+ oxidoreductase (EC 1.5.1.20, 1.7.99.5), encoded by ANI_1_1512084 or ANI_1_2398024. KEGG R01224.
- H(+) + NADH(2-) + (6R)-5,10-methylenetetrahydrofolate ⇌ 5-methyltetrahydrofolate(2-) + NAD(+) in the intracellular. 5-methyltetrahydrofolate:NAD+ oxidoreductase (EC 1.5.1.20), encoded by ANI_1_1512084 or ANI_1_2398024. KEGG R07168.
- 2 H(+) + 2 reduced ferredoxin + (6R)-5,10-methylenetetrahydrofolate ⇌ 2 oxidized ferredoxin + 5-methyltetrahydrofolate(2-) in the intracellular. 5-methyltetrahydrofolate:ferredoxin oxidoreductase (EC 1.5.7.1), encoded by ANI_1_1512084 or ANI_1_2398024. KEGG R01217.
- (6R)-5,10-methylenetetrahydrofolate + NAD(+) ⇌ NADH(2-) + (6R)-5,10-methenyltetrahydrofolate in the intracellular. 5,10-methylenetetrahydrofolate:NAD+ oxidoreductase (EC 1.5.1.15, 1.5.1.5), encoded by ANI_1_982144. KEGG R01218.
- H2O + (6R)-5,10-methenyltetrahydrofolate ⇌ H(+) + 5-Formyltetrahydrofolate in the intracellular. S-Aminomethyldihydrolipoylprotein:(6S)-tetrahydrofolate aminomethyltransferase (ammonia-forming) (EC 2.1.2.10), encoded by ANI_1_432074. KEGG R02300.
- (6R)-5,10-methylenetetrahydrofolate + NADP(+) ⇌ (6R)-5,10-methenyltetrahydrofolate + NADPH in the intracellular. 5,10-methylenetetrahydrofolate:NADP+ oxidoreductase (EC 1.5.1.5), encoded by ANI_1_982144. KEGG R01220.
- D-alanine zwitterion + (6R)-5,10-methylenetetrahydrofolate + H2O ⇌ 2-methylserine zwitterion + (6S)-5,6,7,8-tetrahydrofolate in the intracellular. 5,10-Methylenetetrahydrofolate:D-alanine 2-hydroxymethyltransferase (EC 2.1.2.7), encoded by ANI_1_416144 or ANI_1_432074 or ANI_1_50044. KEGG R01225.